Glycolysis/gluconeogenesis in Staphylococcus aureus subsp aureus VRS3a
Subsystem of AGORA2 Staphylococcus aureus subsp aureus VRS3a, a genome-scale metabolic model of Staphylococcus aureus subsp aureus VRS3a, version 2.01. It holds 33 reactions and 32 genes.

reaction | equation | compartment | EC | gene rule | PMID
6PHBG: 6-phospho-beta-glucosidase | H2O + Salicin 6-phosphate => 2-(Hydroxymethyl)phenol + D-Glucose 6-phosphate | cytosol | 3.2.1.86 | MQE_RS05670 | -
G6PI: alpha-D-Glucose 6-phosphate ketol-isomerase | D-Glucose 6-phosphate <=> beta-D-glucose 6-phosphate | cytosol | 5.3.1.9 | MQE_RS08830 | -
G6PI3: beta-D-Glucose 6-phosphate ketol-isomerase | beta-D-glucose 6-phosphate <=> D-Fructose 6-phosphate | cytosol | 5.3.1.9 | MQE_RS08830 | -
PFK: Phosphofructokinase | ATP + D-Fructose 6-phosphate => ADP + D-Fructose 1,6-bisphosphate + H+ | cytosol | 2.7.1.11 | 1116216.3.1525_22.peg | -
FBA: Fructose-Bisphosphate Aldolase | D-Fructose 1,6-bisphosphate <=> Dihydroxyacetone phosphate + Glyceraldehyde 3-phosphate | cytosol | 4.1.2.13 | 1116216.3.1912_5.peg or 1116216.3.2387_4.peg | -
TPI: Triose-Phosphate Isomerase | Dihydroxyacetone phosphate <=> Glyceraldehyde 3-phosphate | cytosol | 5.3.1.1 | 1116216.3.689_45.peg | -
GAPD: Glyceraldehyde-3-Phosphate Dehydrogenase | Glyceraldehyde 3-phosphate + NAD+ + phosphate <=> 3-Phospho-D-glyceroyl phosphate + H+ + NADH | cytosol | 1.2.1.12, 1.2.1.59 | - | -
ACYP: Acylphosphatase | 3-Phospho-D-glyceroyl phosphate + H2O => 3-Phospho-D-glycerate + H+ + phosphate | cytosol | 3.6.1.7 | MQE_RS11175 | -
PGK: Phosphoglycerate Kinase | 3-Phospho-D-glycerate + ATP <=> 3-Phospho-D-glyceroyl phosphate + ADP | cytosol | 2.7.2.3 | 1116216.3.688_30.peg | -
GAPD_NADP: D-Glyceraldehyde-3-phosphate:NADP+ oxidoreductase(phosphorylating) | Glyceraldehyde 3-phosphate + NADP+ + phosphate <=> 3-Phospho-D-glyceroyl phosphate + H+ + NADPH | cytosol | 1.2.1.13, 1.2.1.59 | MQE_RS12640 | -
PGM: Phosphoglycerate Mutase | D-Glycerate 2-phosphate <=> 3-Phospho-D-glycerate | cytosol | 5.4.2.1, 5.4.2.11, 5.4.2.12 | 1116216.3.2198_33.peg or 1116216.3.690_34.peg | -
FBP: Fructose-Bisphosphatase | D-Fructose 1,6-bisphosphate + H2O => D-Fructose 6-phosphate + phosphate | cytosol | 3.1.3.11 | 1116216.3.2296_9.peg | -
PGI: Glucose-6-Phosphate Isomerase | D-Glucose 6-phosphate <=> D-Fructose 6-phosphate | cytosol | 5.3.1.9 | 1116216.3.797_27.peg | -
PGMT: Phosphoglucomutase | D-Glucose 1-phosphate <=> D-Glucose 6-phosphate | cytosol | 5.4.2.2, 5.4.2.5, 5.4.2.8 | - | -
6PHBG2: Salicin 6 phosphate glucohydrolase | H2O + Salicin 6-phosphate => 2-(Hydroxymethyl)phenol + beta-D-glucose 6-phosphate | cytosol | 3.2.1.86 | MQE_RS05670 | -
AB6PGH: Arbutin 6-phosphate glucohydrolase | Arbutin 6-phosphate + H2O => D-Glucose 6-phosphate + Hydroquinone | cytosol | 3.2.1.86 | MQE_RS05670 | -
AB6PGH2: Arbutin 6-phosphate glucohydrolase | Arbutin 6-phosphate + H2O => beta-D-glucose 6-phosphate + Hydroquinone | cytosol | 3.2.1.86 | MQE_RS05670 | -
ALCD2x: alcohol dehydrogenase (ethanol) | Ethanol + NAD+ <=> Acetaldehyde + H+ + NADH | cytosol | 1.1.1.1, 1.1.1.71 | MQE_RS07365 or MQE_RS05060 | -
ALDD2x: Aldehyde Dehydrogenase (Acetaldehyde, NAD) | Acetaldehyde + H2O + NAD+ => Acetate + 2 H+ + NADH | cytosol | 1.2.1.3, 1.2.1.5 | MQE_RS14085 or MQE_RS14785 | -
ACS: Acetyl Coenzyme A Synthetase | Acetate + ATP + CoA => Acetyl-CoA + AMP + Diphosphate | cytosol | 6.2.1.1 | MQE_RS12895 | -
PDHbr: pyruvate dehydrogenase (dihydrolipoamide) reversible | S-Acetyldihydrolipoamide + CoA <=> Acetyl-CoA + dihydrolipoamide | cytosol | 2.3.1.12 | MQE_RS09520 | -
PDHc: pyruvate dehydrogenase (dihydrolipoamide dehydrogenase) | dihydrolipoamide + NAD+ => H+ + lipoamide + NADH | cytosol | 1.8.1.4 | MQE_RS11820 or MQE_RS09525 or MQE_RS07305 | -
THMPPC: Thiamin diphosphate carboxylase | Acetaldehyde + Thiamine diphosphate <=> Hydroxy ethyl Thiamin diphosphate | cytosol | - | MQE_RS05255 | -
ALDD8x: aldehyde dehydrogenase D glyceraldehyde NAD | D-Glyceraldehyde + H2O + NAD+ => D-glycerate + 2 H+ + NADH | cytosol | - | MQE_RS14785 or MQE_RS14085 | -
BGLA1: 6-phospho-beta-glucosidase | 6-Phospho-beta-D-glucosyl-(1,4)-D-glucose + H2O => D-Glucose 6-phosphate + D-glucose | cytosol | 3.2.1.86 | MQE_RS05670 | -
GALM1r: aldose 1-epimerase (glucose), reversible | beta D-glucose <=> D-glucose | cytosol | 5.1.3.3 | MQE_RS15905 | -
HEX1: Hexokinase (D-Glucose:ATP) | ATP + D-glucose => ADP + D-Glucose 6-phosphate + H+ | cytosol | 2.7.1.1, 2.7.1.2 | MQE_RS11965 | -
ENO: Enolase | D-Glycerate 2-phosphate <=> H2O + Phosphoenolpyruvate | cytosol | 4.2.1.11 | 1116216.3.691_3.peg | -
PYK: Pyruvate Kinase | ADP + H+ + Phosphoenolpyruvate => ATP + Pyruvate | cytosol | 2.7.1.40 | 1116216.3.1524_36.peg | -
LDH_L: L-Lactate Dehydrogenase | L-lactate + NAD+ <=> H+ + NADH + Pyruvate | cytosol | 1.1.1.27 | MQE_RS17350 or MQE_RS05535 | -
FRUK: fructose-1-phosphate kinase | ATP + D-Fructose 1-phosphate => ADP + D-Fructose 1,6-bisphosphate + H+ | cytosol | 2.7.1.56 | MQE_RS07845 and MQE_RS15160 | -
HEXb: ATPD-glucose 6-phosphotransferase | ATP + beta D-glucose => ADP + beta-D-glucose 6-phosphate + H+ | cytosol | 2.7.1.1 | MQE_RS11965 | -
PFK_2: Phosphofructokinase | ATP + D-Tagatose 6-phosphate => ADP + H+ + D-Tagatose 1,6-biphosphate | cytosol | 2.7.1.11 | (MQE_RS15160 and MQE_RS07845) or MQE_RS12700 | -

Genes: MQE_RS05670, MQE_RS12895, MQE_RS11175, MQE_RS07365, MQE_RS05060, MQE_RS14085, MQE_RS14785, 1116216.3.691_3.peg, 1116216.3.1912_5.peg, 1116216.3.2387_4.peg, 1116216.3.2296_9.peg, MQE_RS07845, MQE_RS15160, MQE_RS08830, MQE_RS15905, MQE_RS12640, MQE_RS11965, MQE_RS17350, MQE_RS05535, MQE_RS09520, MQE_RS11820, MQE_RS09525, MQE_RS07305, 1116216.3.1525_22.peg, MQE_RS12700, 1116216.3.797_27.peg, 1116216.3.688_30.peg, 1116216.3.2198_33.peg, 1116216.3.690_34.peg, 1116216.3.1524_36.peg, MQE_RS05255, 1116216.3.689_45.peg